Ubiquinone and other pterpenoids biosynthesis in an organism or community that the file does not name
Subsystem of bg11-EX_photon_e:706.676-6_a_sunrise_30Context_Model (extrevaro/e-merlin), a genome-scale metabolic model of an organism or community that the file does not name. It holds 7 reactions and 5 genes.
The model file names no subsystems; reactions are grouped by the subsystem or pathway that their identifiers have in BiGG, VMH, KEGG or MetaCyc, so a group may be only a fragment of its pathway.

reaction | equation | compartment | EC | gene rule | PMID
HGPHT: Homogenitisate phytyltransferase | Homogentisate C8H7O4 + H+ + Phytyl diphosphate => CO2 + Diphosphate + 2-Methyl-6-phytylquinol | cytosol | 2.5.1.115 | SGL_RS08065 | -
MPBQ: 2-methyl-6-phytylbenzoquinone methyltransferase | S-Adenosyl-L-methionine + 2-Methyl-6-phytylquinol <=> H+ + S-Adenosyl-L-homocysteine + 2,3-Dimethyl-5-phytylquinol | cytosol | 2.1.1.295 | SGL_RS11800 | -
TOCOPHS1: Tocopherol cyclase (g) | 2,3-Dimethyl-5-phytylquinol <=> Gamma-Tocopherol | cytosol | 5.5.1.24 | SGL_RS08070 | -
TOCOPHOM1: Tocopherol O-methyltransferase | S-Adenosyl-L-methionine + Gamma-Tocopherol <=> H+ + S-Adenosyl-L-homocysteine + Alpha-Tocopherol | cytosol | 2.1.1.95 | SGL_RS15350 | -
TOCOPHOM2: Tocopherol O-methyltransferase(2) | S-Adenosyl-L-methionine + Delta-Tocopherol <=> H+ + S-Adenosyl-L-homocysteine + Beta-Tocopherol | cytosol | 2.1.1.95 | SGL_RS15350 | -
TOCOPHS2: Tocopherol cyclase (d) | 2-Methyl-6-phytylquinol => Delta-Tocopherol | cytosol | 5.5.1.24 | SGL_RS08070 | -
DHNAPHT: 1,4-dihydroxy-2-naphthoate phytyltransferase | 2 Oxidized ferredoxin + Phytyl diphosphate + 1,4-Dihydroxy-2-naphthoate => H+ + CO2 + Diphosphate + 2 Reduced ferredoxin + Demethylphylloquinone | cytosol | - | SGL_RS09385 | -

Genes: SGL_RS08065, SGL_RS11800, SGL_RS08070, SGL_RS15350, SGL_RS09385